KBase model GCF_000212395.1: Ubiquinone and other terpenoid-quinone biosynthesis
Organism: Thermodesulfobium narugense DSM 14796
11 reactions and 3 genes.
The model file names no subsystems; reactions are grouped by the subsystem or pathway that their identifiers have in BiGG, VMH, KEGG or MetaCyc, so a group may be only a fragment of its pathway.

- 2-Oxoglutarate + L-Tyrosine <=> L-Glutamate + p-hydroxyphenylpyruvate in the cytosol. L-Tyrosine:2-oxoglutarate aminotransferase (EC 2.6.1.1, 2.6.1.5, 2.6.1.57), encoded by (THENA_RS05320 and THENA_RS05540) or THENA_RS03100.
- S-Adenosyl-L-methionine + 2-Octaprenyl-6-hydroxyphenol => S-Adenosyl-homocysteine + H+ + 2-Octaprenyl-6-methoxyphenol in the cytosol. S-adenosyl-L-methionine:3-(all-trans-octaprenyl)benzene-1,2-diol 2-O-methyltransferase (EC 2.1.1.222), no gene assigned.
- 4-Hydroxybenzoate + Farnesylfarnesylgeraniol => PPi + H+ + 3-Octaprenyl-4-hydroxybenzoate in the cytosol. all-trans-octaprenyl-diphosphate:4-hydroxybenzoate 3-octaprenyltransferase (EC 2.5.1.-, 2.5.1.39), no gene assigned.
- H+ + 3-Octaprenyl-4-hydroxybenzoate => CO2 + 2-Octaprenylphenol in the cytosol. 3-octaprenyl-4-hydroxybenzoate carboxy-lyase (EC 4.1.1.-), no gene assigned.
- Chorismate => Isochorismate in the cytosol. Chorismate hydroxymutase (EC 5.4.4.2, 5.4.99.6), no gene assigned.
- S-Adenosyl-L-methionine + 2-Octaprenyl-6-methoxy-1,4-benzoquinone => S-Adenosyl-homocysteine + H+ + 2-Octaprenyl-3-methyl-6-methoxy-1,4-benzoquinone in the cytosol. rxn03397_c0 (EC 2.1.1.201), no gene assigned.
- NADPH + O2 + H+ + 2-Octaprenyl-3-methyl-6-methoxy-1,4-benzoquinone => H2O + NADP + 2-Octaprenyl-3-methyl-5-hydroxy-6-methoxy-1,4-benzoquinone in the cytosol. 2-Octaprenyl-3-methyl-6-methoxy-1,4-benzoquinone ,NADPH2:oxygen oxidoreductase (EC 1.14.13.-), no gene assigned.
- S-Adenosyl-L-methionine + 2-Octaprenyl-3-methyl-5-hydroxy-6-methoxy-1,4-benzoquinone => S-Adenosyl-homocysteine + H+ + Ubiquinone-8 in the cytosol. 3-demethylubiquinone-9 3-o-methyltransferase (EC 2.1.1.64), no gene assigned.
- SHCHC => H2O + Succinylbenzoate in the cytosol. (1R,6R)-6-hydroxy-2-succinylcyclohexa-2,4-diene-1-carboxylate hydrolyase (2-succinylbenzoate-forming) (EC 4.2.1.113), no gene assigned.
- ATP + CoA + Succinylbenzoate => PPi + AMP + H+ + Succinylbenzoyl-CoA in the cytosol. O-Succinylbenzoate:CoA ligase (AMP-forming) (EC 6.2.1.26), no gene assigned.
- Succinylbenzoyl-CoA => CoA + 1-4-Dihydroxy-2-naphthoate in the cytosol. O-Succinylbenzoyl-CoA 1,4-dihydroxy-2-naphthoate-lyase (EC 4.1.3.36), no gene assigned.

Genes: THENA_RS05320, THENA_RS05540, THENA_RS03100